# Carbon fixation in photosynthetic organisms - Streptococcus pneumoniae TCH8431/19A (serotype 19A)
KEGG pathway snc00710
Organism: Streptococcus pneumoniae TCH8431/19A (serotype 19A) (Prokaryotes > Bacteria > Bacilli > Streptococcus)
Genes are placed on KEGG's reference pathway by orthology. The organism may not use every step.
Only part of this genome's gene assignments is listed here.
Class: Metabolism > Energy metabolism

Reductive pentose phosphate cycle (Calvin cycle) (module M00165, partly present)
(1) CO2 + D-Ribulose 1,5-bisphosphate => 3-Phospho-D-glycerate. Reaction R00024.
(2) 3-Phospho-D-glycerate => 3-Phospho-D-glyceroyl phosphate. ATP + 3-Phospho-D-glycerate <=> ADP + 3-Phospho-D-glyceroyl phosphate (R01512, EC 2.7.2.3). Catalysed by phosphoglycerate kinase: pgk (HMPREF0837_10794).
(3) 3-Phospho-D-glyceroyl phosphate => D-Glyceraldehyde 3-phosphate. D-Glyceraldehyde 3-phosphate + Orthophosphate + NAD+ <=> 3-Phospho-D-glyceroyl phosphate + NADH + H+ (R01061, EC 1.2.1.12). Catalysed by glyceraldehyde 3-phosphate dehydrogenase (phosphorylating): gap (HMPREF0837_10008).
(4) D-Glyceraldehyde 3-phosphate <=> Glycerone phosphate (R01015, EC 5.3.1.1). Catalysed by triosephosphate isomerase (TIM): tpiA (HMPREF0837_11810).
(5) D-Glyceraldehyde 3-phosphate + Glycerone phosphate => D-Fructose 1,6-bisphosphate. D-Fructose 1,6-bisphosphate <=> Glycerone phosphate + D-Glyceraldehyde 3-phosphate (R01068, EC 4.1.2.13). Catalysed by fructose-bisphosphate aldolase, class II: fba (HMPREF0837_10894).
(6) D-Fructose 1,6-bisphosphate => D-Fructose 6-phosphate. Reaction R00762.
(7) D-Fructose 6-phosphate + D-Glyceraldehyde 3-phosphate <=> D-Erythrose 4-phosphate + D-Xylulose 5-phosphate (R01067, EC 2.2.1.1). Catalysed by transketolase: tkt (HMPREF0837_10025), HMPREF0837_10129, HMPREF0837_10130, HMPREF0837_11853, HMPREF0837_11854.
(8) D-Erythrose 4-phosphate + Glycerone phosphate => Sedoheptulose 1,7-bisphosphate. Sedoheptulose 1,7-bisphosphate <=> Glycerone phosphate + D-Erythrose 4-phosphate (R01829, EC 4.1.2.13). Catalysed by fructose-bisphosphate aldolase, class II: fba.
(9) From the product of step 7: D-Erythrose 4-phosphate + D-Fructose 6-phosphate => Sedoheptulose 7-phosphate + D-Glyceraldehyde 3-phosphate. Reaction R08575.
(10) From the product of step 8: Sedoheptulose 1,7-bisphosphate => Sedoheptulose 7-phosphate. Reaction R01845.
(11) Sedoheptulose 7-phosphate + D-Glyceraldehyde 3-phosphate <=> D-Ribose 5-phosphate + D-Xylulose 5-phosphate (R01641, EC 2.2.1.1). Catalysed by transketolase: tkt, HMPREF0837_10129, HMPREF0837_10130, HMPREF0837_11853, HMPREF0837_11854.
(12) D-Ribose 5-phosphate <=> D-Ribulose 5-phosphate (R01056, EC 5.3.1.6). Catalysed by ribose 5-phosphate isomerase A: rpiA (HMPREF0837_11665).
(13) From the product of step 11: D-Xylulose 5-phosphate => D-Ribulose 5-phosphate. D-Ribulose 5-phosphate <=> D-Xylulose 5-phosphate (R01529, EC 5.1.3.1). Catalysed by ribulose-phosphate 3-epimerase: rpe (HMPREF0837_12251).
(14) D-Ribulose 5-phosphate => D-Ribulose 1,5-bisphosphate. Reaction R01523.

Further reactions
  Phosphoenolpyruvate => Oxaloacetate. Orthophosphate + Oxaloacetate <=> H2O + Phosphoenolpyruvate + CO2 (R00345, EC 4.1.1.31). Catalysed by phosphoenolpyruvate carboxylase: ppc (HMPREF0837_11418).
